Pathway: Nicotinate and nicotinamide metabolism - Wolbachia endosymbiont of Folsomia candida
KEGG pathway weo00760
Organism: Wolbachia endosymbiont of Folsomia candida (Prokaryotes > Bacteria > Alphaproteobacteria > Wolbachia)
Genes are placed on KEGG's reference pathway by orthology. The organism may not use every step.
Class: Metabolism > Metabolism of cofactors and vitamins

Reactions:
* Nicotinate D-ribonucleotide => Nicotinate D-ribonucleoside. Nicotinate D-ribonucleotide + H2O <=> Nicotinate D-ribonucleoside + Orthophosphate (R03346, EC 3.1.3.5). Catalysed by 5'/3'-nucleotidase: ASM33_06145.
* NAD+ => NADP+. ATP + NAD+ <=> ADP + NADP+ (R00104, EC 2.7.1.23). Catalysed by NAD+ kinase: ASM33_01140.
* Nicotinamide D-ribonucleotide => Nicotinamide-beta-riboside. Nicotinamide D-ribonucleotide + H2O <=> Nicotinamide-beta-riboside + Orthophosphate (R02323, EC 3.1.3.5). Catalysed by 5'/3'-nucleotidase: ASM33_06145.
